Serinicoccus-marinus (paromita98/RECONSTRUCTION-OF-GENOME-SCALE-METABOLIC-MODEL): L-threonine degradation III (to methylglyoxal)
Organism: Serinicoccus marinus
5 reactions and 1 gene.

1. L-Threonine:NAD+ oxidoreductase (rxn01068_c0), EC 1.1.1.103
   NAD + L-Threonine → H+ + NADH + L-2-Amino-acetoacetate  (cytosol)
   Genes: NZ_CP043808_1_740857_739808
   KEGG R01465; MetaNetX MNXR103402

2. Tyramine:oxygen oxidoreductase(deaminating)(flavin-containing) (rxn01715_c0), EC 1.4.3.4, 1.4.3.9
   H2O + O2 + Tyramine → H2O2 + NH3 + 4-Hydroxyphenylacetaldehyde  (cytosol)
   KEGG R02382; MetaNetX MNXR104996

3. Aminoacetone:oxygen oxidoreductase(deaminating)(flavin-containing) (rxn01833_c0), EC 1.4.3.4, 1.4.3.9
   H2O + O2 + Aminoacetone → H2O2 + NH3 + 2-Oxopropanal  (cytosol)
   KEGG R02529; MetaNetX MNXR95149

4. Phenethylamine:oxygen oxidoreductase (deaminating) (rxn01903_c0), EC 1.4.3.4, 1.4.3.9
   H2O + O2 + Phenethylamine → H2O2 + NH3 + alpha-Tolualdehyde  (cytosol)
   KEGG R02613; MetaNetX MNXR102461

5. 4-(2-Aminoethyl)-1,2-benzenediol:oxygen oxidoreductase(deaminating)(flavin-containing) (rxn02993_c0), EC 1.4.3.4, 1.4.3.9
   H2O + O2 + Dopamine → H2O2 + NH3 + Protocatechuatealdehyde  (cytosol)
   KEGG R04300; MetaNetX MNXR94989